# Metabolic pathways - Gemmatimonas groenlandica (part 5 of 5)
KEGG pathway ggr01100
Organism: Gemmatimonas groenlandica (Prokaryotes > Bacteria > Gemmatimonadota > Gemmatimonas)
Derived from the reference map by orthology, which does not show that the pathway is active here.
Only part of this genome's gene assignments is listed here.

## Further reactions
- O-Succinyl-L-homoserine <=> L-Homocysteine. O-Succinyl-L-homoserine + Hydrogen sulfide <=> L-Homocysteine + Succinate (R01288, EC 2.5.1.-). Catalysed by O-succinylhomoserine sulfhydrylase: HKW67_02370.
- (Indol-3-yl)acetamide <=> Indole-3-acetate. (Indol-3-yl)acetamide + H2O <=> Indole-3-acetate + Ammonia (R03096, EC 3.5.1.4). Catalysed by amidase: HKW67_01595, HKW67_02970, HKW67_17230.
- Phenylacetyl-CoA <=> Phenylacetic acid. Phenylacetyl-CoA + H2O <=> Phenylacetic acid + CoA (R09840, EC 3.1.2.-). Catalysed by acyl-CoA thioesterase: paaI (HKW67_09440).
- 3-Hydroxyanthranilate <=> Cinnavalininate. 2 3-Hydroxyanthranilate + 4 Oxygen <=> Cinnavalininate + 2 Superoxide + 2 Hydrogen peroxide + 2 H+ (R02670, EC 1.11.1.21). Catalysed by catalase-peroxidase: katG.
- Nicotinate D-ribonucleotide <=> Deamino-NAD+. Deamino-NAD+ + H2O <=> AMP + Nicotinate D-ribonucleotide (R03004, EC 3.6.1.9). Catalysed by nucleoside triphosphate diphosphatase: mazG.
- Nicotinate D-ribonucleotide <=> Nicotinate D-ribonucleoside. Nicotinate D-ribonucleotide + H2O <=> Nicotinate D-ribonucleoside + Orthophosphate (R03346, EC 3.1.3.5). Catalysed by 5'/3'-nucleotidase: surE; 2',3'-cyclic-nucleotide 2'-phosphodiesterase / 3'-nucleotidase / 5'-nucleotidase: HKW67_02605; 5'-nucleotidase / UDP-sugar diphosphatase: HKW67_22170.
- Nicotinate D-ribonucleoside <=> Nicotinate. Nicotinate D-ribonucleoside + Orthophosphate <=> Nicotinate + alpha-D-Ribose 1-phosphate + H+ (R02295, EC 2.4.2.1). Catalysed by purine-nucleoside phosphorylase: HKW67_02620, HKW67_07330.
- dGDP <=> dGTP. dGTP + Pyruvate <=> dGDP + Phosphoenolpyruvate (R01858, EC 2.7.1.40). Catalysed by pyruvate kinase: pyk.
- dGDP <=> dGMP. ATP + dGMP <=> ADP + dGDP (R02090, EC 2.7.4.8). Catalysed by guanylate kinase: gmk.
- Links Enzyme N6-(lipoyl)lysine + 4-Methyl-2-oxopentanoate and [Dihydrolipoyllysine-residue (2-methylpropanoyl)transferase] S-(3-methylbutanoyl)dihydrolipoyllysine. 4-Methyl-2-oxopentanoate + Enzyme N6-(lipoyl)lysine <=> [Dihydrolipoyllysine-residue (2-methylpropanoyl)transferase] S-(3-methylbutanoyl)dihydrolipoyllysine + CO2 (R01702, EC 1.2.4.4). Catalysed by 2-oxoisovalerate dehydrogenase E1 component: HKW67_09460, HKW67_21970.
- L-Alanine <=> Pyruvate. L-Alanine + NAD+ + H2O <=> Pyruvate + Ammonia + NADH + H+ (R00396, EC 1.4.1.1). Catalysed by alanine dehydrogenase: ald (HKW67_05225).
- L-Alanine <=> D-Alanine (R00401, EC 5.1.1.1). Catalysed by alanine racemase: alr (HKW67_07110).
- Formate <=> CO2. Formate + NAD+ <=> H+ + CO2 + NADH (R00519, EC 1.17.1.9). Catalysed by formate dehydrogenase major subunit: fdhF (HKW67_17840); formate dehydrogenase iron-sulfur subunit: HKW67_17845.
- 4-Guanidinobutanamide <=> 4-Guanidinobutanoate. 4-Guanidinobutanamide + H2O <=> 4-Guanidinobutanoate + Ammonia (R03180, EC 3.5.1.4). Catalysed by amidase: HKW67_01595, HKW67_02970, HKW67_17230.
- L-Arginine <=> D-Arginine (R00567, EC 5.1.1.10). Catalysed by amino-acid racemase: HKW67_20260.
- D-Arginine <=> 5-Guanidino-2-oxopentanoate. D-Arginine + 2-Oxo acid <=> 5-Guanidino-2-oxopentanoate + D-Amino acid (R02924, EC 2.6.1.21). Catalysed by D-alanine transaminase: HKW67_00505.
- Indole <=> L-Tryptophan. L-Serine + Indole <=> L-Tryptophan + H2O (R00674, EC 4.2.1.20). Catalysed by tryptophan synthase alpha chain: HKW67_05415; tryptophan synthase beta chain: trpB.
- Pyridoxal phosphate <=> Pyridoxamine phosphate. Pyridoxamine phosphate + H2O + Oxygen <=> Pyridoxal phosphate + Ammonia + Hydrogen peroxide (R00277, EC 1.4.3.5). Catalysed by pyridoxamine 5'-phosphate oxidase: pdxH.
- O-Phospho-L-serine <=> L-Cysteine. O-Phospho-L-serine + Hydrogen sulfide <=> L-Cysteine + Orthophosphate (R07274, EC 2.5.1.47). Catalysed by cysteine synthase: cysK.
- Thymidine <=> dTMP. ATP + Thymidine <=> ADP + dTMP (R01567, EC 2.7.1.21). Catalysed by thymidine kinase: HKW67_11100.
- dTTP <=> dTMP. dTTP + H2O <=> dTMP + Diphosphate (R11323, EC 3.6.1.9, 3.6.1.-). Catalysed by nucleoside triphosphate diphosphatase: mazG; nucleoside triphosphate pyrophosphatase: maf.
- Thymidine <=> dTMP. dTMP + H2O <=> Thymidine + Orthophosphate (R01569, EC 3.1.3.5). Catalysed by 5'/3'-nucleotidase: surE; 2',3'-cyclic-nucleotide 2'-phosphodiesterase / 3'-nucleotidase / 5'-nucleotidase: HKW67_02605; 5'-nucleotidase / UDP-sugar diphosphatase: HKW67_22170.
- 7,8-Diaminononanoate <=> 8-Amino-7-(carboxyamino)nonanoate. 7,8-Diaminononanoate + CO2 <=> 8-Amino-7-(carboxyamino)nonanoate (R12933, EC 6.3.3.3). Catalysed by dethiobiotin synthetase: bioD.
- 3-Hydroxypimeloyl-CoA <=> 3-Oxopimeloyl-CoA. 3-Hydroxypimeloyl-CoA + NAD+ <=> 3-Oxopimeloyl-CoA + NADH + H+ (R05305, EC 1.1.1.35). Catalysed by 3-hydroxyacyl-CoA dehydrogenase / enoyl-CoA hydratase / 3-hydroxybutyryl-CoA epimerase: fadJ.
- Biotin <=> Biotinyl-5'-AMP. ATP + Biotin <=> Diphosphate + Biotinyl-5'-AMP (R01074, EC 6.3.4.15). Catalysed by BirA family transcriptional regulator, biotin operon repressor / biotin---[acetyl-CoA-carboxylase] ligase: HKW67_06420.
- Biotinyl-5'-AMP <=> Holo-[carboxylase]. Biotinyl-5'-AMP + Apo-[carboxylase] <=> AMP + Holo-[carboxylase] (R05145, EC 6.3.4.15). Catalysed by BirA family transcriptional regulator, biotin operon repressor / biotin---[acetyl-CoA-carboxylase] ligase: HKW67_06420.
- HCO3- <=> CO2. HCO3- + H+ <=> CO2 + H2O (R10092, EC 4.2.1.1). Catalysed by carbonic anhydrase: HKW67_01680.
- Maltose <=> D-Glucose. Amylose + n D-Glucose <=> n Maltose (R05196, EC 2.4.1.25). Catalysed by 4-alpha-glucanotransferase: malQ.
- 4a-Hydroxytetrahydrobiopterin <=> Dihydrobiopterin. 4a-Hydroxytetrahydrobiopterin <=> Dihydrobiopterin + H2O (R04734, EC 4.2.1.96). Catalysed by 4a-hydroxytetrahydrobiopterin dehydratase: HKW67_00465.
- O-Acetyl-L-serine <=> S-Sulfo-L-cysteine. O-Acetyl-L-serine + Thiosulfate <=> S-Sulfo-L-cysteine + Acetate (R03132, EC 2.5.1.144). Catalysed by S-sulfo-L-cysteine synthase (O-acetyl-L-serine-dependent): cysM (HKW67_18130).
- Naringenin <=> Naringenin 7-O-beta-D-glucoside. Naringenin 7-O-beta-D-glucoside + H2O <=> Naringenin + beta-D-Glucose (R13081, EC 3.2.1.21). Catalysed by beta-glucosidase: HKW67_02140.
- Tyramine <=> 4-Hydroxyphenylacetaldehyde. Tyramine + H2O + Oxygen <=> 4-Hydroxyphenylacetaldehyde + Ammonia + Hydrogen peroxide (R02382, EC 1.4.3.21). Catalysed by primary-amine oxidase: HKW67_20165.
- 1-Hydroxy-1,2-dihydrolycopene <=> 3,4-Dihydroanhydrorhodovibrin. 1-Hydroxy-1,2-dihydrolycopene + S-Adenosyl-L-methionine <=> 3,4-Dihydroanhydrorhodovibrin + S-Adenosyl-L-homocysteine (R07527, EC 2.1.1.210). Catalysed by demethylspheroidene O-methyltransferase: HKW67_08755.
- 3',4'-Dihydrorhodovibrin <=> 3,4,3',4'-Tetrahydrospirilloxanthin. 3',4'-Dihydrorhodovibrin + S-Adenosyl-L-methionine <=> 3,4,3',4'-Tetrahydrospirilloxanthin + S-Adenosyl-L-homocysteine (R07529, EC 2.1.1.210). Catalysed by demethylspheroidene O-methyltransferase: HKW67_08755.
- 1,3-Diaminopropane <=> 3-Aminopropanal. 1,3-Diaminopropane + Oxygen + H2O <=> 3-Aminopropanal + Ammonia + Hydrogen peroxide (R03139, EC 1.4.3.21). Catalysed by primary-amine oxidase: HKW67_20165.
- (S)-4-Hydroxymandelonitrile <=> Dhurrin. Dhurrin + H2O <=> (S)-4-Hydroxymandelonitrile + beta-D-Glucose (R10035, EC 3.2.1.21). Catalysed by beta-glucosidase: HKW67_02140.
- Dopamine <=> 3,4-Dihydroxyphenylacetaldehyde. Dopamine + H2O + Oxygen <=> 3,4-Dihydroxyphenylacetaldehyde + Ammonia + Hydrogen peroxide (R04300, EC 1.4.3.21). Catalysed by primary-amine oxidase: HKW67_20165.
- Propanoate <=> Propanoyl-CoA. ATP + Propanoate + CoA <=> AMP + Diphosphate + Propanoyl-CoA (R00925, EC 6.2.1.1, 6.2.1.17). Catalysed by acetyl-CoA synthetase: acs; propionyl-CoA synthetase: HKW67_18615.
- Propanoate <=> Propanoyl phosphate. ATP + Propanoate <=> ADP + Propanoyl phosphate (R01353, EC 2.7.2.1). Catalysed by acetate kinase: HKW67_03120.
- D-Tagatose 6-phosphate <=> D-Tagatose 1,6-bisphosphate. D-Tagatose 6-phosphate + ATP <=> D-Tagatose 1,6-bisphosphate + ADP (R03236, EC 2.7.1.11). Catalysed by ATP-dependent phosphofructokinase / diphosphate-dependent phosphofructokinase: HKW67_22095.
- myo-Inositol 4-phosphate <=> myo-Inositol. myo-Inositol 4-phosphate + H2O <=> myo-Inositol + Orthophosphate (R01186, EC 3.1.3.25). Catalysed by myo-inositol-1(or 4)-monophosphatase: HKW67_10390.
- N-Methylputrescine <=> 1-Methylpyrrolinium. N-Methylputrescine + Oxygen + H+ <=> 1-Methylpyrrolinium + Hydrogen peroxide + Ammonia (R04027, EC 1.4.3.21). Catalysed by primary-amine oxidase: HKW67_20165.
- N-Methylhydantoin <=> N-Carbamoylsarcosine. ATP + N-Methylhydantoin + 2 H2O <=> ADP + Orthophosphate + N-Carbamoylsarcosine (R03187, EC 3.5.2.14). Catalysed by N-methylhydantoinase B: HKW67_08480.
- L-Glutamate 5-semialdehyde <=> L-Glutamate. L-Glutamate 5-semialdehyde + NAD+ + H2O <=> L-Glutamate + NADH + H+ (R00245, EC 1.2.1.88). Catalysed by 1-pyrroline-5-carboxylate dehydrogenase: pruA.
- 3'-Phosphoadenylyl sulfate <=> Adenylyl sulfate. 3'-Phosphoadenylyl sulfate + H2O <=> Adenylyl sulfate + Orthophosphate (R00508, EC 3.1.3.7). Catalysed by bifunctional oligoribonuclease and PAP phosphatase NrnA: HKW67_02225.
- sn-Glycerol 3-phosphate <=> Glycerol. ATP + Glycerol <=> ADP + sn-Glycerol 3-phosphate (R00847, EC 2.7.1.30). Catalysed by glycerol kinase: glpK (HKW67_10935).
- sn-Glycerol 3-phosphate <=> 1-Acyl-sn-glycerol 3-phosphate. Acyl phosphate + sn-Glycerol 3-phosphate <=> 1-Acyl-sn-glycerol 3-phosphate + Orthophosphate (R12241, EC 2.3.1.275). Catalysed by acyl phosphate:glycerol-3-phosphate acyltransferase: plsY (HKW67_06035).
- N-Acetyl-D-glucosamine 6-phosphate <=> N-Acetylmuramic acid 6-phosphate. (R)-Lactate + N-Acetyl-D-glucosamine 6-phosphate <=> N-Acetylmuramic acid 6-phosphate + H2O (R08555, EC 4.2.1.126). Catalysed by N-acetylmuramic acid 6-phosphate etherase: murQ (HKW67_10185).
- Globotriaosylceramide <=> Globoside. H2O + Globoside <=> N-Acetyl-D-galactosamine + Globotriaosylceramide (R05963, EC 3.2.1.52). Catalysed by hexosaminidase: HKW67_09205, HKW67_09295.
- GM3 <=> GM2. GM2 + H2O <=> GM3 + N-Acetyl-D-galactosamine (R06004, EC 3.2.1.52). Catalysed by hexosaminidase: HKW67_09205, HKW67_09295.
- CDP-diacylglycerol <=> Phosphatidylglycerophosphate. CDP-diacylglycerol + sn-Glycerol 3-phosphate <=> CMP + Phosphatidylglycerophosphate (R01801, EC 2.7.8.5). Catalysed by CDP-diacylglycerol---glycerol-3-phosphate 3-phosphatidyltransferase: HKW67_01150, HKW67_09020.
- Cardiolipin <=> Phosphatidylglycerol. 2 Phosphatidylglycerol <=> Cardiolipin + Glycerol (R07390, EC 2.7.8.-). Catalysed by cardiolipin synthase A/B: HKW67_16135.
- D-Glucose 6-phosphate <=> D-Glucose. ATP + D-Glucose <=> ADP + D-Glucose 6-phosphate (R00299, EC 2.7.1.2). Catalysed by glucokinase: HKW67_03315.
- D-Glucose 6-phosphate <=> D-Fructose 6-phosphate (R00771, EC 5.3.1.9). Catalysed by glucose-6-phosphate isomerase: HKW67_09075.
- D-Ornithine <=> 5-Amino-2-oxopentanoic acid. D-Ornithine + 2-Oxo acid <=> 5-Amino-2-oxopentanoic acid + D-Amino acid (R02459, EC 2.6.1.21). Catalysed by D-alanine transaminase: HKW67_00505.
- Lactosylceramide sulfate <=> Gangliotriaosylceramide-II3 sulfate. Gangliotriaosylceramide-II3 sulfate + H2O <=> Lactosylceramide sulfate + N-Acetyl-D-galactosamine (R12963, EC 3.2.1.52). Catalysed by hexosaminidase: HKW67_09205, HKW67_09295.
- Glutathione <=> Cys-Gly. Glutathione + H2O <=> Cys-Gly + L-Glutamate (R00494, EC 3.4.19.13). Catalysed by gamma-glutamyltranspeptidase / glutathione hydrolase: HKW67_00530.
- Cys-Gly <=> Glycine + L-Cysteine. Cys-Gly + H2O <=> L-Cysteine + Glycine (R00899, EC 3.4.11.2). Catalysed by aminopeptidase N: HKW67_07010.
- Glutathione <=> (5-L-Glutamyl)-L-amino acid. Glutathione + L-Amino acid <=> Cys-Gly + (5-L-Glutamyl)-L-amino acid (R01262, EC 2.3.2.2). Catalysed by gamma-glutamyltranspeptidase / glutathione hydrolase: HKW67_00530.
- R-S-Glutathione <=> R-S-Cysteinylglycine. R-S-Glutathione + H2O <=> R-S-Cysteinylglycine + L-Glutamate (R03916, EC 2.3.2.2). Catalysed by gamma-glutamyltranspeptidase / glutathione hydrolase: HKW67_00530.
- R-S-Cysteinylglycine <=> S-Substituted L-cysteine. R-S-Cysteinylglycine + H2O <=> S-Substituted L-cysteine + Glycine (R04951, EC 3.4.11.2). Catalysed by aminopeptidase N: HKW67_07010.
- Glutathione disulfide <=> Glutathione. Hydrogen peroxide + 2 Glutathione <=> Glutathione disulfide + 2 H2O (R00274, EC 1.11.1.9). Catalysed by glutathione peroxidase: HKW67_14035.
- L-Fuculose 1-phosphate <=> Glycerone phosphate. L-Fuculose 1-phosphate <=> Glycerone phosphate + (S)-Lactaldehyde (R02262, EC 4.1.2.17). Catalysed by L-fuculose-phosphate aldolase: HKW67_06505.
- L-Asparagine <=> L-Aspartate. ATP + L-Aspartate + L-Glutamine + H2O <=> AMP + Diphosphate + L-Asparagine + L-Glutamate (R00578, EC 6.3.5.4). Catalysed by asparagine synthase (glutamine-hydrolysing): asnB (HKW67_00650), asnB (HKW67_12265).
- ITP <=> IDP. ITP + H2O <=> IDP + Orthophosphate (R00719, EC 3.6.1.73). Catalysed by inosine/xanthosine triphosphatase: yjjX (HKW67_22145).
- ITP <=> IMP. ITP + H2O <=> IMP + Diphosphate (R00720, EC 3.6.1.66). Catalysed by XTP/dITP diphosphohydrolase: HKW67_06220; nucleoside triphosphate diphosphatase: mazG.
- ITP <=> IDP. ATP + IDP <=> ADP + ITP (R00722, EC 2.7.4.6). Catalysed by nucleoside-diphosphate kinase: ndk.
- ADP-ribose <=> D-Ribose 5-phosphate. ADP-ribose + H2O <=> AMP + D-Ribose 5-phosphate (R01054, EC 3.6.1.13, 3.6.1.-). Catalysed by ADP-ribose diphosphatase: HKW67_15845.
- Deoxycytidine <=> dCMP. dCMP + H2O <=> Deoxycytidine + Orthophosphate (R01664, EC 3.1.3.5). Catalysed by 5'/3'-nucleotidase: surE; 2',3'-cyclic-nucleotide 2'-phosphodiesterase / 3'-nucleotidase / 5'-nucleotidase: HKW67_02605; 5'-nucleotidase / UDP-sugar diphosphatase: HKW67_22170.
- Pyridoxal <=> Pyridoxamine. Pyridoxamine + H2O + Oxygen <=> Pyridoxal + Ammonia + Hydrogen peroxide (R01710, EC 1.4.3.5). Catalysed by pyridoxamine 5'-phosphate oxidase: pdxH.
- Pyridoxal <=> Pyridoxine. Pyridoxine + Oxygen <=> Pyridoxal + Hydrogen peroxide (R01711, EC 1.4.3.5). Catalysed by pyridoxamine 5'-phosphate oxidase: pdxH.
- Nicotinamide-beta-riboside <=> Nicotinamide. Nicotinamide-beta-riboside + Orthophosphate <=> Nicotinamide + alpha-D-Ribose 1-phosphate (R02294, EC 2.4.2.1). Catalysed by purine-nucleoside phosphorylase: HKW67_02620, HKW67_07330.
- Nicotinamide-beta-riboside <=> Nicotinamide D-ribonucleotide. Nicotinamide D-ribonucleotide + H2O <=> Nicotinamide-beta-riboside + Orthophosphate (R02323, EC 3.1.3.5). Catalysed by 5'/3'-nucleotidase: surE; 2',3'-cyclic-nucleotide 2'-phosphodiesterase / 3'-nucleotidase / 5'-nucleotidase: HKW67_02605; 5'-nucleotidase / UDP-sugar diphosphatase: HKW67_22170.
- Nicotinamide D-ribonucleotide <=> NAD+. NAD+ + H2O <=> AMP + Nicotinamide D-ribonucleotide (R00103, EC 3.6.1.9). Catalysed by nucleoside triphosphate diphosphatase: mazG.
- Nicotinamide D-ribonucleotide <=> NAD+. ATP + Nicotinamide D-ribonucleotide <=> Diphosphate + NAD+ (R00137, EC 2.7.7.18). Catalysed by nicotinate-nucleotide adenylyltransferase: nadD.
- Deoxycytidine <=> Deoxyuridine. Deoxycytidine + H2O <=> Deoxyuridine + Ammonia (R02485, EC 3.5.4.5). Catalysed by cytidine deaminase: cdd.
- Deoxyuridine <=> dUMP. ATP + Deoxyuridine <=> ADP + dUMP (R02099, EC 2.7.1.21). Catalysed by thymidine kinase: HKW67_11100.
- Deoxyuridine <=> dUMP. dUMP + H2O <=> Deoxyuridine + Orthophosphate (R02102, EC 3.1.3.5). Catalysed by 5'/3'-nucleotidase: surE; 2',3'-cyclic-nucleotide 2'-phosphodiesterase / 3'-nucleotidase / 5'-nucleotidase: HKW67_02605; 5'-nucleotidase / UDP-sugar diphosphatase: HKW67_22170.
- Deoxyuridine <=> Uracil. Deoxyuridine + Orthophosphate <=> Uracil + 2-Deoxy-D-ribose 1-phosphate (R02484, EC 2.4.2.1). Catalysed by purine-nucleoside phosphorylase: HKW67_02620, HKW67_07330.
- beta-D-Fructose 6-phosphate <=> alpha-D-Glucose 6-phosphate. alpha-D-Glucose 6-phosphate <=> beta-D-Fructose 6-phosphate (R02740, EC 5.3.1.9). Catalysed by glucose-6-phosphate isomerase: HKW67_09075.
- 2-Deoxy-D-ribose 1-phosphate <=> 2-Deoxy-D-ribose 5-phosphate (R02749, EC 5.4.2.7). Catalysed by phosphopentomutase: HKW67_07105.
- 2-Deoxy-D-ribose 5-phosphate <=> D-Glyceraldehyde 3-phosphate. 2-Deoxy-D-ribose 5-phosphate <=> D-Glyceraldehyde 3-phosphate + Acetaldehyde (R01066, EC 4.1.2.4). Catalysed by deoxyribose-phosphate aldolase: deoC (HKW67_04065).
- 3-Oxoacyl-[acyl-carrier protein] <=> (3R)-3-Hydroxyacyl-[acyl-carrier protein]. (3R)-3-Hydroxyacyl-[acyl-carrier protein] + NADP+ <=> 3-Oxoacyl-[acyl-carrier protein] + NADPH + H+ (R02767, EC 1.1.1.100). Catalysed by 3-oxoacyl-[acyl-carrier protein] reductase: fabG.
- UDP-N-acetylmuramoyl-L-alanine <=> UDP-N-acetylmuramoyl-L-alanyl-D-glutamate. ATP + UDP-N-acetylmuramoyl-L-alanine + D-Glutamate <=> ADP + Orthophosphate + UDP-N-acetylmuramoyl-L-alanyl-D-glutamate (R02783, EC 6.3.2.9). Catalysed by UDP-N-acetylmuramoylalanine--D-glutamate ligase: murD (HKW67_07185).
- UDP-N-acetylmuramoyl-L-alanyl-gamma-D-glutamyl-L-lysine <=> UDPMurNAc(oyl-L-Ala-D-gamma-Glu-L-Lys-D-Ala-D-Ala). ATP + UDP-N-acetylmuramoyl-L-alanyl-gamma-D-glutamyl-L-lysine + D-Alanyl-D-alanine <=> ADP + Orthophosphate + UDPMurNAc(oyl-L-Ala-D-gamma-Glu-L-Lys-D-Ala-D-Ala) (R04573, EC 6.3.2.10). Catalysed by UDP-N-acetylmuramoyl-tripeptide--D-alanyl-D-alanine ligase: murF.
- UDPMurNAc(oyl-L-Ala-D-gamma-Glu-L-Lys-D-Ala-D-Ala) <=> MurAc(oyl-L-Ala-D-gamma-Glu-L-Lys-D-Ala-D-Ala)-diphospho-undecaprenol. UDPMurNAc(oyl-L-Ala-D-gamma-Glu-L-Lys-D-Ala-D-Ala) + di-trans,poly-cis-Undecaprenyl phosphate <=> UMP + MurAc(oyl-L-Ala-D-gamma-Glu-L-Lys-D-Ala-D-Ala)-diphospho-undecaprenol (R05629, EC 2.7.8.13). Catalysed by phospho-N-acetylmuramoyl-pentapeptide-transferase: HKW67_07190.
- XTP <=> Xanthosine 5'-phosphate. XTP + H2O <=> Xanthosine 5'-phosphate + Diphosphate (R02720, EC 3.6.1.66). Catalysed by XTP/dITP diphosphohydrolase: HKW67_06220.
- 3-Mercaptolactate <=> Mercaptopyruvate. 3-Mercaptolactate + NAD+ <=> Mercaptopyruvate + NADH + H+ (R03104, EC 1.1.1.27). Catalysed by L-lactate dehydrogenase: HKW67_09690.
- UDP-N-acetylmuramoyl-L-alanine <=> UDP-N-acetylmuramate. ATP + UDP-N-acetylmuramate + L-Alanine <=> ADP + Orthophosphate + UDP-N-acetylmuramoyl-L-alanine (R03193, EC 6.3.2.8). Catalysed by UDP-N-acetylmuramate--alanine ligase: murC (HKW67_07170).
- 2',3'-Cyclic AMP <=> 3'-AMP. 2',3'-Cyclic AMP + H2O <=> 3'-AMP (R03537, EC 3.1.4.16). Catalysed by 2',3'-cyclic-nucleotide 2'-phosphodiesterase / 3'-nucleotidase / 5'-nucleotidase: HKW67_02605.
- 3'-AMP <=> Adenosine. 3'-AMP + H2O <=> Adenosine + Orthophosphate (R01562, EC 3.1.3.6). Catalysed by 5'/3'-nucleotidase: surE; 2',3'-cyclic-nucleotide 2'-phosphodiesterase / 3'-nucleotidase / 5'-nucleotidase: HKW67_02605.
- 2',3'-Cyclic UMP <=> 3'-UMP. 2',3'-Cyclic UMP + H2O <=> 3'-UMP (R03538, EC 3.1.4.16). Catalysed by 2',3'-cyclic-nucleotide 2'-phosphodiesterase / 3'-nucleotidase / 5'-nucleotidase: HKW67_02605.
- 3'-UMP <=> Uridine. 3'-UMP + H2O <=> Uridine + Orthophosphate (R01877, EC 3.1.3.6). Catalysed by 5'/3'-nucleotidase: surE; 2',3'-cyclic-nucleotide 2'-phosphodiesterase / 3'-nucleotidase / 5'-nucleotidase: HKW67_02605.
- Carbamate <=> Carbamoyl phosphate. ATP + Carbamate <=> ADP + Carbamoyl phosphate (R01395, EC 6.3.5.5). Catalysed by carbamoyl-phosphate synthase large subunit: carB; carbamoyl-phosphate synthase small subunit: carA.
- D-Allose 6-phosphate <=> D-Allulose 6-phosphate (R09030, EC 5.3.1.6). Catalysed by ribose 5-phosphate isomerase B: rpiB.
- L-Selenocysteine <=> L-Alanine + Hydrogen selenide. L-Selenocysteine + Reduced acceptor <=> Hydrogen selenide + L-Alanine + Acceptor (R03599, EC 4.4.1.16). Catalysed by cysteine desulfurase / selenocysteine lyase: sufS (HKW67_20810).
- Glutaminyl-tRNA <=> L-Glutamine. ATP + L-Glutamine + tRNA(Gln) <=> AMP + Diphosphate + Glutaminyl-tRNA (R03652, EC 6.1.1.18). Catalysed by glutaminyl-tRNA synthetase: HKW67_00735.
- Aminoacetone <=> Methylglyoxal. Aminoacetone + H2O + Oxygen <=> Methylglyoxal + Ammonia + Hydrogen peroxide (R02529, EC 1.4.3.21). Catalysed by primary-amine oxidase: HKW67_20165.
- Phylloquinone <=> Phylloquinol. Phylloquinone + NADH + H+ <=> Phylloquinol + NAD+ (R03816, EC 1.6.5.2). Catalysed by NAD(P)H dehydrogenase (quinone): wrbA.
- Glutaminyl-tRNA <=> L-Glutamyl-tRNA(Gln). Glutaminyl-tRNA + L-Glutamate + Orthophosphate + ADP <=> L-Glutamyl-tRNA(Gln) + L-Glutamine + ATP + H2O (R03905, EC 6.3.5.7). Catalysed by aspartyl-tRNA(Asn)/glutamyl-tRNA(Gln) amidotransferase subunit B: gatB (HKW67_06345).
- 2',3'-Cyclic CMP <=> 3'-CMP. 2',3'-Cyclic CMP + H2O <=> 3'-CMP (R03929, EC 3.1.4.16). Catalysed by 2',3'-cyclic-nucleotide 2'-phosphodiesterase / 3'-nucleotidase / 5'-nucleotidase: HKW67_02605.
- 3'-CMP <=> Cytidine. 3'-CMP + H2O <=> Cytidine + Orthophosphate (R02370, EC 3.1.3.6). Catalysed by 5'/3'-nucleotidase: surE; 2',3'-cyclic-nucleotide 2'-phosphodiesterase / 3'-nucleotidase / 5'-nucleotidase: HKW67_02605.
- 3-Hydroxyisovaleryl-CoA <=> 3-Methylcrotonyl-CoA. 3-Hydroxyisovaleryl-CoA <=> 3-Methylcrotonyl-CoA + H2O (R04137, EC 4.2.1.17). Catalysed by 3-hydroxyacyl-CoA dehydrogenase / enoyl-CoA hydratase / 3-hydroxybutyryl-CoA epimerase: fadJ.
- Globoside <=> alpha-D-Galactosyl-(1->4)-beta-D-galactosyl-(1->4)-beta-D-glucosyl-(1<->1)-ceramide. alpha-D-Galactosyl-(1->4)-beta-D-galactosyl-(1->4)-beta-D-glucosyl-(1<->1)-ceramide + N-Acetyl-D-galactosamine <=> Globoside + H2O (R04184, EC 3.2.1.52). Catalysed by hexosaminidase: HKW67_09205, HKW67_09295.
- (2S,3S)-3-Hydroxy-2-methylbutanoyl-CoA <=> 2-Methylacetoacetyl-CoA. (2S,3S)-3-Hydroxy-2-methylbutanoyl-CoA + NAD+ <=> 2-Methylacetoacetyl-CoA + NADH + H+ (R04203, EC 1.1.1.35). Catalysed by 3-hydroxyacyl-CoA dehydrogenase / enoyl-CoA hydratase / 3-hydroxybutyryl-CoA epimerase: fadJ.
- (2S,3S)-3-Hydroxy-2-methylbutanoyl-CoA <=> 2-Methylbut-2-enoyl-CoA. (2S,3S)-3-Hydroxy-2-methylbutanoyl-CoA <=> 2-Methylbut-2-enoyl-CoA + H2O (R04204, EC 4.2.1.17). Catalysed by 3-hydroxyacyl-CoA dehydrogenase / enoyl-CoA hydratase / 3-hydroxybutyryl-CoA epimerase: fadJ.
- 2-Methylbut-2-enoyl-CoA <=> (S)-2-Methylbutanoyl-CoA. (S)-2-Methylbutanoyl-CoA + Acceptor <=> 2-Methylbut-2-enoyl-CoA + Reduced acceptor (R03172, EC 1.3.8.1). Catalysed by butyryl-CoA dehydrogenase: HKW67_05520, HKW67_07920, HKW67_12285.
- N-Acetyl-D-galactosaminyl-(N-acetylneuraminyl)-D-galactosyl-D-glucosylceramide <=> GM3. N-Acetyl-D-galactosaminyl-(N-acetylneuraminyl)-D-galactosyl-D-glucosylceramide + H2O <=> GM3 + N-Acetyl-D-galactosamine (R04586, EC 3.2.1.52). Catalysed by hexosaminidase: HKW67_09205, HKW67_09295.
- Phenylpropanoate <=> cis-3-(Carboxy-ethyl)-3,5-cyclo-hexadiene-1,2-diol. Phenylpropanoate + Oxygen + NADH + H+ <=> cis-3-(Carboxy-ethyl)-3,5-cyclo-hexadiene-1,2-diol + NAD+ (R06782, EC 1.14.12.19). Catalysed by 3-phenylpropionate/trans-cinnamate dioxygenase ferredoxin component: HKW67_20815.
- 5-Hydroxykynurenamine <=> 5-Hydroxykynurenine. 5-Hydroxykynurenamine + CO2 <=> 5-Hydroxykynurenine (R04909, EC 4.1.1.28). Catalysed by aromatic-L-amino-acid/L-tryptophan decarboxylase: HKW67_17125, HKW67_19605.
- Se-Methyl-L-selenocysteine <=> Methaneselenol. Se-Methyl-L-selenocysteine + H2O <=> Pyruvate + Ammonia + Methaneselenol (R09366, EC 4.4.1.1). Catalysed by cystathionine gamma-lyase: HKW67_02330.
- Selenohomocysteine <=> L-Selenomethionine. Selenohomocysteine + 5-Methyltetrahydropteroyltri-L-glutamate <=> L-Selenomethionine + Tetrahydropteroyltri-L-glutamate (R09365, EC 2.1.1.13). Catalysed by 5-methyltetrahydrofolate--homocysteine methyltransferase: metH.
- L-Selenomethionine <=> Methaneselenol. L-Selenomethionine + H2O <=> Methaneselenol + Ammonia + 2-Oxobutanoate (R04770, EC 4.4.1.1). Catalysed by cystathionine gamma-lyase: HKW67_02330.
- L-Selenomethionine <=> Selenomethionyl-tRNA(Met). ATP + L-Selenomethionine + tRNA(Met) <=> AMP + Diphosphate + Selenomethionyl-tRNA(Met) (R04773, EC 6.1.1.10). Catalysed by methionyl-tRNA synthetase: HKW67_11260.
- GA2 <=> Lactosylceramide. GA2 + H2O <=> Lactosylceramide + N-Acetyl-D-galactosamine (R03492, EC 3.2.1.52). Catalysed by hexosaminidase: HKW67_09205, HKW67_09295.
- 2',3'-Cyclic GMP <=> Guanosine 3'-phosphate. 2',3'-Cyclic GMP + H2O <=> Guanosine 3'-phosphate (R05135, EC 3.1.4.16). Catalysed by 2',3'-cyclic-nucleotide 2'-phosphodiesterase / 3'-nucleotidase / 5'-nucleotidase: HKW67_02605.
- Guanosine 3'-phosphate <=> Guanosine. Guanosine 3'-phosphate + H2O <=> Guanosine + Orthophosphate (R02148, EC 3.1.3.6). Catalysed by 5'/3'-nucleotidase: surE; 2',3'-cyclic-nucleotide 2'-phosphodiesterase / 3'-nucleotidase / 5'-nucleotidase: HKW67_02605.
- cis-2-Chloro-4-carboxymethylenebut-2-en-1,4-olide <=> 2-Chloromaleylacetate. cis-2-Chloro-4-carboxymethylenebut-2-en-1,4-olide + H2O <=> 2-Chloromaleylacetate (R05511, EC 3.1.1.45). Catalysed by carboxymethylenebutenolidase: HKW67_08180, HKW67_18480.
- 4-Fluoromuconolactone <=> 2-Maleylacetate. 4-Fluoromuconolactone + H2O <=> 2-Maleylacetate + Hydrofluoric acid (R08121, EC 3.1.1.45). Catalysed by carboxymethylenebutenolidase: HKW67_08180, HKW67_18480.
- Chlorophyll b <=> Chlorophyllide b. Chlorophyllide b + Phytyl diphosphate <=> Chlorophyll b + Diphosphate (R09067, EC 2.5.1.62). Catalysed by chlorophyll/bacteriochlorophyll a synthase: chlG.
- Linamarin <=> Acetone cyanohydrin. Linamarin + H2O <=> Acetone cyanohydrin + beta-D-Glucose (R10040, EC 3.2.1.21). Catalysed by beta-glucosidase: HKW67_02140.
- (S)-2-Aminobutanoate <=> 2-Oxobutanoate. (S)-2-Aminobutanoate + 2-Oxoglutarate <=> 2-Oxobutanoate + L-Glutamate (R10991, EC 2.6.1.42). Catalysed by branched-chain amino acid aminotransferase: HKW67_16790.
- Acyl-[acyl-carrier protein] <=> Acyl phosphate. Acyl-[acyl-carrier protein] + Orthophosphate <=> Acyl phosphate + Acyl-carrier protein (R12240, EC 2.3.1.274). Catalysed by phosphate acyltransferase: plsX (HKW67_05845).
- Daidzin <=> Daidzein. Daidzin + H2O <=> Daidzein + beta-D-Glucose (R13051, EC 3.2.1.21). Catalysed by beta-glucosidase: HKW67_02140.
- Acyl-[acyl-carrier protein] + Malonyl-[acyl-carrier protein] <=> 3-Oxoacyl-[acyl-carrier protein] + CO2 + Acyl-carrier protein (R02768, EC 2.3.1.179). Catalysed by 3-oxoacyl-[acyl-carrier-protein] synthase II: fabF.

## Other genes on the map
- HKW67_15130: hypothetical protein [K00404; EC 7.1.1.9]
- HKW67_15125: cytochrome-c oxidase [K00405]
- atpB (HKW67_02010): F-type H+-transporting ATPase subunit a [K02108]
- atpF (HKW67_02020): F-type H+-transporting ATPase subunit b [K02109]
- atpE (HKW67_02015): F-type H+-transporting ATPase subunit c [K02110]
- atpD (HKW67_11385): F-type H+/Na+-transporting ATPase subunit beta [K02112; EC 7.1.2.2, 7.2.2.1]
- atpC (HKW67_11380): F-type H+-transporting ATPase subunit epsilon [K02114]
- atpG (HKW67_11390): F-type H+-transporting ATPase subunit gamma [K02115]
- ctaD (HKW67_12610): cytochrome c oxidase subunit I [K02274; EC 7.1.1.9]
- coxB (HKW67_12615): cytochrome c oxidase subunit II [K02275; EC 7.1.1.9]
- HKW67_12605: cytochrome oxidase subunit III [K02276; EC 7.1.1.9]
- nagB (HKW67_04305): glucosamine-6-phosphate deaminase [K02564; EC 3.5.99.6]
- mtgA (HKW67_03780): peptidoglycan glycosyltransferase [K03814; EC 2.4.99.28]
- HKW67_11730: PBP1A family penicillin-binding protein [K05366; EC 2.4.99.28, 3.4.16.4]
- mrdA (HKW67_05245): penicillin-binding protein 2 [K05515; EC 3.4.16.4]
- dacB (HKW67_02165): serine-type D-Ala-D-Ala carboxypeptidase/endopeptidase (penicillin-binding protein 4) [K07259; EC 3.4.16.4, 3.4.21.-]
- dacB (HKW67_12570): serine-type D-Ala-D-Ala carboxypeptidase/endopeptidase (penicillin-binding protein 4) [K07259; EC 3.4.16.4, 3.4.21.-]
- ccoN (HKW67_16610): cytochrome c oxidase cbb3-type subunit I/II [K15862; EC 7.1.1.9]
- HKW67_12860: PBP1A family penicillin-binding protein [K21464; EC 2.4.99.28, 3.4.16.4]

## Modules complete in this genome
- Lysine biosynthesis, DAP aminotransferase pathway, aspartate => lysine (M00527)
- Cysteine biosynthesis, serine => cysteine (M00021)
- Tryptophan biosynthesis, chorismate => tryptophan (M00023)
- Tyrosine biosynthesis, chorismate => HPP => tyrosine (M00025)
- Histidine biosynthesis, PRPP => histidine (M00026)
- Ornithine biosynthesis, glutamate => ornithine (M00028)
- De novo purine biosynthesis, PRPP + glutamine => IMP (M00048)
- Adenine ribonucleotide biosynthesis, IMP => ADP,ATP (M00049)
- Guanine ribonucleotide biosynthesis, IMP => GDP,GTP (M00050)
- Cytochrome c oxidase, cbb3-type (M00156)
- Deoxyribonucleotide biosynthesis, ADP/GDP/CDP/UDP => dATP/dGTP/dCTP/dUTP (M00053)
- beta-Oxidation, acyl-CoA synthesis (M00086)
- CMP-KDO biosynthesis, ribulose-5P => CMP-KDO (M00063)
- ADP-LDmanHep biosynthesis, sedoheptulose-7P => ADP-LDmanHep (M00064)
- Cysteine biosynthesis, homocysteine + serine => cysteine (M00338)
- Histidine degradation, histidine => N-formiminoglutamate => glutamate (M00045)
- NADH:quinone oxidoreductase, prokaryotes (M00144)
- Citrate cycle, first carbon oxidation, oxaloacetate => 2-oxoglutarate (M00010)
- Citrate cycle, second carbon oxidation, 2-oxoglutarate => oxaloacetate (M00011)
- Glycolysis, core module involving three-carbon compounds (M00002)
- Gluconeogenesis, oxaloacetate => fructose-6P (M00003)
- PRPP biosynthesis, ribose-5P => PRPP (M00005)
- Pentose phosphate pathway, oxidative phase, glucose-6P => ribulose-5P (M00006)
- Glycolysis (Embden-Meyerhof pathway), glucose => pyruvate (M00001)
- Lysine biosynthesis, succinyl-DAP pathway, aspartate => lysine (M00016)
- Coenzyme A biosynthesis, pantothenate => CoA (M00120)
- Cytochrome c oxidase, prokaryotes (M00155)
- Glycine cleavage system (M00621)
- F-type ATPase, prokaryotes and chloroplasts (M00157)
- Phosphate acetyltransferase-acetate kinase pathway, acetyl-CoA => acetate (M00579)
- Fatty acid biosynthesis, elongation (M00083)
- CAM (Crassulacean acid metabolism), dark (M00168)
- beta-Oxidation (M00087)
- Phosphatidylethanolamine (PE) biosynthesis, PA => PS => PE (M00093)
- CAM (Crassulacean acid metabolism), light (M00169)
- Arginine biosynthesis, ornithine => arginine (M00844)
- Glycogen biosynthesis, glucose-1P => glycogen/starch (M00854)
- Lipoic acid biosynthesis, plants and bacteria, octanoyl-ACP => dihydrolipoyl-E2/H (M00881)
- Adenine ribonucleotide degradation, AMP => Urate (M00958)
- PreQ1 biosynthesis, GTP => 7-Aminomethyl-7-deazaguanine (M00988)
- UDP-GlcA/GalA biosynthesis, UDP-Glc => UDP-GlcA => UDP-GalA (M00999)
- GDP-D-Rha biosynthesis, GDP-Man => GDP-D-Rha (M01018)

## Related pathways
- Glycolysis / Gluconeogenesis; Citrate cycle (TCA cycle); Pentose phosphate pathway; Pentose and glucuronate interconversions; Fructose and mannose metabolism; Galactose metabolism; Ascorbate and aldarate metabolism; Fatty acid biosynthesis; Fatty acid degradation; Steroid biosynthesis; Ubiquinone and other terpenoid-quinone biosynthesis; Oxidative phosphorylation; Arginine biosynthesis; Purine metabolism; Pyrimidine metabolism; Alanine, aspartate and glutamate metabolism; Glycine, serine and threonine metabolism; Monobactam biosynthesis; Cysteine and methionine metabolism; Valine, leucine and isoleucine degradation; Valine, leucine and isoleucine biosynthesis; Lysine biosynthesis; Lysine degradation; Penicillin and cephalosporin biosynthesis; Arginine and proline metabolism; Histidine metabolism; Tyrosine metabolism; Phenylalanine metabolism; Chlorocyclohexane and chlorobenzene degradation; Benzoate degradation; Fluorobenzoate degradation; Tryptophan metabolism; Phenylalanine, tyrosine and tryptophan biosynthesis; Novobiocin biosynthesis; Phenazine biosynthesis; beta-Alanine metabolism; Taurine and hypotaurine metabolism; Selenocompound metabolism; Cyanoamino acid metabolism; D-Amino acid metabolism; Glutathione metabolism; Starch and sucrose metabolism; Other glycan degradation; Amino sugar and nucleotide sugar metabolism; Streptomycin biosynthesis; Polyketide sugar unit biosynthesis; Acarbose and validamycin biosynthesis; Lipopolysaccharide biosynthesis; O-Antigen nucleotide sugar biosynthesis; Exopolysaccharide biosynthesis; Peptidoglycan biosynthesis; Teichoic acid biosynthesis; Glycerolipid metabolism; Inositol phosphate metabolism; Glycerophospholipid metabolism; alpha-Linolenic acid metabolism; Sphingolipid metabolism; Pyruvate metabolism; Xylene degradation; Toluene degradation; Chloroalkane and chloroalkene degradation; Aminobenzoate degradation; Glyoxylate and dicarboxylate metabolism; Nitrotoluene degradation; Propanoate metabolism; Styrene degradation; Butanoate metabolism; C5-Branched dibasic acid metabolism; One carbon pool by folate; Methane metabolism; Carbon fixation by Calvin cycle; Other carbon fixation pathways; Thiamine metabolism; Riboflavin metabolism; Vitamin B6 metabolism; Nicotinate and nicotinamide metabolism; Pantothenate and CoA biosynthesis; Biotin metabolism; Lipoic acid metabolism; Folate biosynthesis; Porphyrin metabolism; Terpenoid backbone biosynthesis; Limonene degradation; Carotenoid biosynthesis; Pinene, camphor and geraniol degradation; Sesquiterpenoid and triterpenoid biosynthesis; Nitrogen metabolism; Sulfur metabolism; Caprolactam degradation; Degradation of flavonoids; Biosynthesis of various plant secondary metabolites; Biosynthesis of unsaturated fatty acids; Biosynthesis of vancomycin group antibiotics
